Glycine, serine and threonine metabolism in Bacillus subtilis subsp. subtilis str. 168
Subsystem of iBsu1147 (felipeg210303/GEMcompare), a genome-scale metabolic model of Bacillus subtilis subsp. subtilis str. 168. It holds 8 reactions and 8 genes.
The model file names no subsystems; reactions are grouped by the subsystem or pathway that their identifiers have in BiGG, VMH, KEGG or MetaCyc, so a group may be only a fragment of its pathway.

1. Glycine oxidase ThiO (EC 1.4.3.19) (GLYOp)
   Glycine + H2O + Oxygen -> Glyoxylate + H2O2 + NH3  (cytosol)
   Genes: thiO [BSU11670]

2. 2-amino-3-ketobutyrate coenzyme A ligase (EC 2.3.1.29) (GLYATm)
   Acetyl-CoA + Glycine <-> L-2-Amino-3-oxobutanoic acid + CoA  (cytosol)
   Genes: kbl [BSU17000]

3. L-2-amino-3-oxobutanoate decarboxylation, mitochondrial  (spontaneous) (AOBUTDsm), EC 1.1.1.381
   L-2-Amino-3-oxobutanoic acid + H+ -> Aminoacetone + CO2  (cytosol)

4. L-alanine:glyoxylate aminotransferase (EC 2.6.1.44)|Serine--pyruvate aminotransferase (EC 2.6.1.51) (SPTix)
   Pyruvate + L-Serine <-> L-Alanine + Hydroxypyruvate  (cytosol)
   Genes: pucG [BSU32520]

5. Threonine synthase (EC 4.2.3.1) (THRS_1)
   H2O + O-Phospho-L-homoserine -> H+ + Orthophosphate + L-Threonine  (cytosol)
   Genes: thrC [BSU32250]

6. Glycyl-tRNA synthetase beta chain (EC 6.1.1.14);Glycyl-tRNA synthetase alpha chain (EC 6.1.1.14)(BSU25270) (GLYTLm)
   ATP + Glycine + tRNA(Gly) -> AMP + Glycyl-tRNA(Gly) + Pyrophosphate  (cytosol)
   Genes: glyS [BSU25260] and glyQ [BSU25270]

7. Alcohol dehydrogenase GbsB (type III ), essential for the utilization of choline (EC 1.1.1.1) (CHOLD2m)
   Choline + FAD <-> Betaine aldehyde + FADH2  (cytosol)
   Genes: gbsB [BSU31050]

8. Betaine aldehyde dehydrogenase (EC 1.2.1.8) (BETALDHx)
   Betaine aldehyde + H2O + NAD+ <-> Betaine + 2 H+ + NADH  (cytosol)
   Genes: gbsA [BSU31060]

Genes: thiO, kbl, pucG, thrC, gbsA, glyS, glyQ, gbsB